Arginine and proline metabolism in Escherichia coli TA143
Subsystem of AGORA2 Escherichia coli TA143, a genome-scale metabolic model of Escherichia coli TA143, version 2.01. It holds 35 reactions and 30 genes.

reaction | equation | compartment | EC | gene rule | PMID
5DOAN: 5-deoxyadenosine nuclosidase | 5-Deoxyadenosine + H2O → 5-deoxyribose + Adenine | cytosol | - | - | -
ACONMT: Trans-aconitate methyltransferase | trans-Aconitate + S-Adenosyl-L-methionine → E-3-carboxy-2-pentenedioate 6-methyl ester + S-Adenosyl-L-homocysteine | cytosol | 2.1.1.144 | ECMG_RS14320 | -
ACOTA: acetylornithine transaminase | N(2)-acetyl-L-ornithine + 2-Oxoglutarate ⇌ 2-acetamido-5-oxopentanoate + L-glutamate | cytosol | 2.6.1.11 | 656437.3.4454_7.peg | -
GLU5K: glutamate 5-kinase | ATP + L-glutamate → ADP + L-Glutamate 5-phosphate | cytosol | 2.7.2.11 | 656437.3.336.peg | -
G5SDr: Glutamate-5-semialdehyde dehydrogenase, reversible | L-Glutamate 5-phosphate + H+ + NADPH ⇌ L-Glutamate 5-semialdehyde + NADP+ + phosphate | cytosol | 1.2.1.41 | 656437.3.337.peg | -
ORNTAC: ornithine transacetylase | N(2)-acetyl-L-ornithine + L-glutamate ⇌ N-acetyl-L-glutamate(2-) + Ornithine | cytosol | 2.3.1.35 | 656437.3.4453_17.peg | -
ACGK: acetylglutamate kinase | N-acetyl-L-glutamate(2-) + ATP → N-acetyl-L-gamma-glutamyl phosphate(3-) + ADP | cytosol | 2.7.2.8 | ECMG_RS02255 | -
ADMDC: Adenosylmethionine Decarboxylase | S-Adenosyl-L-methionine + H+ → S-Adenosylmethioninamine + CO2 | cytosol | 4.1.1.50 | ECMG_RS21130 | -
ALPHNH: allophanate hydrolase | Allophanate + H2O + 3 H+ → 2 CO2 + 2 Ammonium | cytosol | 3.5.1.54 | ECMG_RS18500 and ECMG_RS18495 | -
AMID: amidase | 4-Guanidinobutanamide + H2O → 4-Guanidinobutanoate + Ammonium | cytosol | 3.5.1.4 | ECMG_RS20535 | -
AMID2: amidase | H2O + 2-Phenylacetamide → Ammonium + phenylacetate | cytosol | 3.5.1.4 | ECMG_RS20535 | -
AMID4: amidase | Acetamide + H2O → Acetate + Ammonium | cytosol | 3.5.1.4 | ECMG_RS20535 | -
AMID5: amidase | Acrylamide + H2O → acrylate + Ammonium | cytosol | 3.5.1.4 | ECMG_RS20535 | -
ARGDC: arginine decarboxylase | L-arginine + H+ → agmatinium(2+) + CO2 | cytosol | 4.1.1.19 | ECMG_RS01485 or ECMG_RS07430 | -
AGMT: agmatinase | agmatinium(2+) + H2O → Putrescine + Urea | cytosol | 3.5.3.11 | ECMG_RS07440 | -
PTRCTA: Putrescine Transaminase | 2-Oxoglutarate + Putrescine → 4-Aminobutanal + L-glutamate | cytosol | 2.6.1.29 | ECMG_RS06670 | -
AST: Arginine succinyltransferase | L-arginine + Succinyl-CoA → CoA + H+ + N2-Succinyl-L-arginine | cytosol | 2.3.1.109 | ECMG_RS13360 | -
SADH: Succinylarginine dihydrolase | 2 H2O + 2 H+ + N2-Succinyl-L-arginine → CO2 + 2 Ammonium + N2-Succinyl-L-ornithine | cytosol | 2.6.1.69 | ECMG_RS13370 | -
SOTA: Succinylornithine transaminase | 2-Oxoglutarate + N2-Succinyl-L-ornithine → L-glutamate + N2-Succinyl-L-glutamate 5-semialdehyde | cytosol | 2.6.1.81 | ECMG_RS13355 | -
SGSAD: Succinylglutamic semialdehyde dehydrogenase | H2O + NAD+ + N2-Succinyl-L-glutamate 5-semialdehyde → 2 H+ + NADH + N2-Succinyl-L-glutamate | cytosol | 1.2.1.71 | ECMG_RS13365 | -
SGDS: Succinylglutamate desuccinylase | H2O + N2-Succinyl-L-glutamate → L-glutamate + Succinate | cytosol | 3.5.1.96 | ECMG_RS13375 | -
CBMK: Carbamate kinase | ATP + CO2 + Ammonium → ADP + Carbamoyl phosphate + 2 H+ | cytosol | - | ECMG_RS19235 or ECMG_RS20195 | -
EHGLAT: L-Erythro-4-Hydroxyglutamate:2-Oxoglutarate Aminotransferase | 2-Oxoglutarate + erythro-4-hydroxy-L-glutamate(1-) → 4-hydroxy-2-oxoglutarate(2-) + L-glutamate | cytosol | 2.6.1.1 | ECMG_RS17215 | -
DDPGA: 2-dehydro-3-deoxy-phosphogluconate aldolase | 4-hydroxy-2-oxoglutarate(2-) ⇌ glyoxylate + Pyruvate | cytosol | 4.1.2.14 | ECMG_RS12860 and ECMG_RS12860 | -
GGGABADr: gamma-glutamyl-gamma aminobutyric acid dehydrogenase | gamma-glutamyl-gamma-butyraldehyde + H2O + NADP+ ⇌ gamma-glutamyl-gamma aminobutyric acid + 2 H+ + NADPH | cytosol | 1.2.1.- | ECMG_RS15485 | -
GGGABARr: Gamma-glutamyl-gamma aminobutyric acid dehydrogenase, NAD | gamma-glutamyl-gamma-butyraldehyde + H2O + NAD+ ⇌ gamma-glutamyl-gamma aminobutyric acid + 2 H+ + NADH | cytosol | 1.2.1.- | ECMG_RS15485 | -
MTAN: methylthioadenosine nucleosidase | 5-Methylthioadenosine + H2O → 5-Methylthio-D-ribose + Adenine | cytosol | 3.2.2.16 | ECMG_RS20935 and ECMG_RS20935 | -
P5CRyr: L-ProlineNADP+ 5-oxidoreductase | NADP+ + L-proline ⇌ 1-Pyrroline-5-carboxylate + 2 H+ + NADPH | cytosol | 1.5.1.2 | ECMG_RS19900 | -
PRO1x: L-ProlineNAD+ 5-Oxidoreductase | NAD+ + L-proline → 1-Pyrroline-5-carboxylate + 2 H+ + NADH | cytosol | 1.5.1.2, 1.5.99.8 | ECMG_RS19900 | -
PROD2: Proline Dehydrogenase | FAD + L-proline → 1-Pyrroline-5-carboxylate + FADH2 + H+ | cytosol | 1.5.-.-, 1.5.99.8 | ECMG_RS16860 or ECMG_RS16865 | -
PROD3: Proline dehydrogenase (trans-4-Hydroxy-L-proline) | trans-4-hydroxy-L-proline + FAD ⇌ L-1-Pyrroline-3-hydroxy-5-carboxylate + FADH2 + H+ | cytosol | 1.5.99.8 | ECMG_RS16860 or ECMG_RS16865 | -
GSPMDA: Glutathionylspermidine amidase | Glutathionylspermidine + H2O → Reduced glutathione + Spermidine | cytosol | 3.5.1.78 | ECMG_RS07060 | -
GSPMDS: Glutathionylspermidine synthetase | ATP + Reduced glutathione + Spermidine → ADP + Glutathionylspermidine + H+ + phosphate | cytosol | 6.3.1.8 | ECMG_RS07060 | -
SPMDAT1: Spermidine acetyltransferase | Acetyl-CoA + Spermidine → N(1)-acetylspermidinium(2+) + CoA + H+ | cytosol | 2.3.1.57 | ECMG_RS14160 | -
SPMDAT2: Spermidine acetyltransferase (N8) | Acetyl-CoA + Spermidine → CoA + H+ + N(8)-acetylspermidinium(2+) | cytosol | 2.3.1.57, 2.6.1.29 | ECMG_RS14160 | -